A KEGG organism pathway
Organism: Crocosphaera watsonii (Prokaryotes > Bacteria > Cyanobacteriota > Crocosphaera)
The steps and any description are KEGG's general ones. This genome's genes are matched to them by orthology.

Reaction sequence 1:
(1) CO2 + D-Ribulose 1,5-bisphosphate => 3-Phospho-D-glycerate. D-Ribulose 1,5-bisphosphate + CO2 + H2O <=> 2 3-Phospho-D-glycerate (R00024, EC 4.1.1.39). Catalysed by ribulose-bisphosphate carboxylase large chain: CwatDRAFT_2714; ribulose-bisphosphate carboxylase small chain: CwatDRAFT_2716.
(2) 3-Phospho-D-glycerate <=> 3-Phospho-D-glyceroyl phosphate. ATP + 3-Phospho-D-glycerate <=> ADP + 3-Phospho-D-glyceroyl phosphate (R01512, EC 2.7.2.3). Catalysed by phosphoglycerate kinase: CwatDRAFT_5524.
(3) 3-Phospho-D-glyceroyl phosphate <=> D-Glyceraldehyde 3-phosphate. D-Glyceraldehyde 3-phosphate + Orthophosphate + NAD+ <=> 3-Phospho-D-glyceroyl phosphate + NADH + H+ (R01061, EC 1.2.1.12, 1.2.1.59). Catalysed by glyceraldehyde 3-phosphate dehydrogenase (phosphorylating): CwatDRAFT_0790; glyceraldehyde-3-phosphate dehydrogenase (NAD(P)+) (phosphorylating): CwatDRAFT_0980. Alternatively: D-Glyceraldehyde 3-phosphate + Orthophosphate + NADP+ <=> 3-Phospho-D-glyceroyl phosphate + NADPH + H+ (R01063, EC 1.2.1.59). Catalysed by glyceraldehyde-3-phosphate dehydrogenase (NAD(P)+) (phosphorylating): CwatDRAFT_0980.
(4) D-Glyceraldehyde 3-phosphate <=> Glycerone phosphate (R01015, EC 5.3.1.1). Catalysed by triosephosphate isomerase (TIM): CwatDRAFT_1037.
(5) D-Glyceraldehyde 3-phosphate + Glycerone phosphate <=> D-Fructose 1,6-bisphosphate. D-Fructose 1,6-bisphosphate <=> Glycerone phosphate + D-Glyceraldehyde 3-phosphate (R01068, EC 4.1.2.13). Catalysed by fructose-bisphosphate aldolase, class I: CwatDRAFT_2319; fructose-bisphosphate aldolase, class II: CwatDRAFT_3318.
(6) D-Fructose 1,6-bisphosphate => D-Fructose 6-phosphate. D-Fructose 1,6-bisphosphate + H2O <=> D-Fructose 6-phosphate + Orthophosphate (R00762, EC 3.1.3.11). Catalysed by fructose-1,6-bisphosphatase I: CwatDRAFT_2789; fructose-1,6-bisphosphatase II / sedoheptulose-1,7-bisphosphatase: CwatDRAFT_3766.
(7) D-Fructose 6-phosphate + D-Glyceraldehyde 3-phosphate <=> D-Erythrose 4-phosphate + D-Xylulose 5-phosphate (R01067, EC 2.2.1.1). Catalysed by transketolase: CwatDRAFT_1329, CwatDRAFT_1330, CwatDRAFT_5430, CwatDRAFT_5431.
(8) D-Erythrose 4-phosphate + Glycerone phosphate => Sedoheptulose 1,7-bisphosphate. Sedoheptulose 1,7-bisphosphate <=> Glycerone phosphate + D-Erythrose 4-phosphate (R01829, EC 4.1.2.13). Catalysed by fructose-bisphosphate aldolase, class I: CwatDRAFT_2319; fructose-bisphosphate aldolase, class II: CwatDRAFT_3318.
(9) From the product of step 7: D-Erythrose 4-phosphate + D-Fructose 6-phosphate <=> Sedoheptulose 7-phosphate + D-Glyceraldehyde 3-phosphate. Sedoheptulose 7-phosphate + D-Glyceraldehyde 3-phosphate <=> D-Erythrose 4-phosphate + D-Fructose 6-phosphate (R08575, EC 2.2.1.2). Catalysed by transaldolase: CwatDRAFT_1392, CwatDRAFT_3782.
(10) From the product of step 8: Sedoheptulose 1,7-bisphosphate => Sedoheptulose 7-phosphate. Sedoheptulose 1,7-bisphosphate + H2O <=> Sedoheptulose 7-phosphate + Orthophosphate (R01845, EC 3.1.3.11, 3.1.3.37). Catalysed by fructose-1,6-bisphosphatase II / sedoheptulose-1,7-bisphosphatase: CwatDRAFT_3766.
(11) Sedoheptulose 7-phosphate + D-Glyceraldehyde 3-phosphate <=> D-Ribose 5-phosphate + D-Xylulose 5-phosphate (R01641, EC 2.2.1.1). Catalysed by transketolase: CwatDRAFT_1329, CwatDRAFT_1330, CwatDRAFT_5430, CwatDRAFT_5431.
(12) D-Ribose 5-phosphate <=> D-Ribulose 5-phosphate (R01056, EC 5.3.1.6). Catalysed by ribose 5-phosphate isomerase A: CwatDRAFT_1827.
(13) From the product of step 11: D-Xylulose 5-phosphate <=> D-Ribulose 5-phosphate. D-Ribulose 5-phosphate <=> D-Xylulose 5-phosphate (R01529, EC 5.1.3.1). Catalysed by ribulose-phosphate 3-epimerase: CwatDRAFT_4803.
(14) D-Ribulose 5-phosphate => D-Ribulose 1,5-bisphosphate. ATP + D-Ribulose 5-phosphate <=> ADP + D-Ribulose 1,5-bisphosphate (R01523, EC 2.7.1.19). Catalysed by phosphoribulokinase: CwatDRAFT_2598.

Reaction sequence 2:
(1) beta-D-Glucose 6-phosphate => D-Glucono-1,5-lactone 6-phosphate. beta-D-Glucose 6-phosphate + NADP+ <=> D-Glucono-1,5-lactone 6-phosphate + NADPH + H+ (R02736, EC 1.1.1.363, 1.1.1.49). Catalysed by glucose-6-phosphate 1-dehydrogenase: CwatDRAFT_3080. Alternatively: beta-D-Glucose 6-phosphate + NAD+ <=> D-Glucono-1,5-lactone 6-phosphate + NADH + H+ (R10907, EC 1.1.1.363). Catalysed by glucose-6-phosphate 1-dehydrogenase: CwatDRAFT_3080.
(2) D-Glucono-1,5-lactone 6-phosphate => 6-Phospho-D-gluconate. D-Glucono-1,5-lactone 6-phosphate + H2O <=> 6-Phospho-D-gluconate (R02035, EC 3.1.1.31). Catalysed by 6-phosphogluconolactonase: CwatDRAFT_2823.
(3) 6-Phospho-D-gluconate => D-Ribulose 5-phosphate. 6-Phospho-D-gluconate + NADP+ <=> D-Ribulose 5-phosphate + CO2 + NADPH + H+ (R01528, EC 1.1.1.44). Catalysed by 6-phosphogluconate dehydrogenase: CwatDRAFT_3533. Alternatively: 6-Phospho-D-gluconate + NAD+ <=> D-Ribulose 5-phosphate + CO2 + NADH + H+ (R10221, EC 1.1.1.343). Catalysed by 6-phosphogluconate dehydrogenase: CwatDRAFT_3533.
(4) D-Ribulose 5-phosphate <=> D-Xylulose 5-phosphate. Reaction R01529 (CwatDRAFT_4803), as in step 13 of reaction sequence 1.
(5) From the product of step 3: D-Ribulose 5-phosphate <=> D-Ribose 5-phosphate. Reaction R01056 (CwatDRAFT_1827), as in step 12 of reaction sequence 1.
(6) D-Ribose 5-phosphate + D-Xylulose 5-phosphate <=> Sedoheptulose 7-phosphate + D-Glyceraldehyde 3-phosphate. Reaction R01641 (CwatDRAFT_1329, CwatDRAFT_1330, CwatDRAFT_5430, CwatDRAFT_5431), as in step 11 of reaction sequence 1.
(7) Sedoheptulose 7-phosphate + D-Glyceraldehyde 3-phosphate <=> D-Erythrose 4-phosphate + D-Fructose 6-phosphate. Reaction R08575 (CwatDRAFT_1392, CwatDRAFT_3782), as in step 9 of reaction sequence 1.
(8) D-Erythrose 4-phosphate + D-Xylulose 5-phosphate <=> D-Fructose 6-phosphate + D-Glyceraldehyde 3-phosphate. Reaction R01067 (CwatDRAFT_1329, CwatDRAFT_1330, CwatDRAFT_5430, CwatDRAFT_5431), as in step 7 of reaction sequence 1.
(9) D-Fructose 6-phosphate <=> alpha-D-Glucose 6-phosphate. alpha-D-Glucose 6-phosphate <=> D-Fructose 6-phosphate (R13199, EC 5.3.1.9). Catalysed by glucose-6-phosphate isomerase: CwatDRAFT_4146.
(10) alpha-D-Glucose 6-phosphate <=> beta-D-Glucose 6-phosphate (R02739, EC 5.3.1.9). Catalysed by glucose-6-phosphate isomerase: CwatDRAFT_4146.

Reaction sequence 3:
(1) alpha-D-Glucose => alpha-D-Glucose 6-phosphate. ATP + alpha-D-Glucose <=> ADP + alpha-D-Glucose 6-phosphate (R01786, EC 2.7.1.2). Catalysed by glucokinase: CwatDRAFT_3086; glucokinase: CwatDRAFT_6485.
(2) alpha-D-Glucose 6-phosphate <=> D-Fructose 6-phosphate. Reaction R13199 (CwatDRAFT_4146), as in step 9 of reaction sequence 2.
(3) D-Fructose 6-phosphate => D-Fructose 1,6-bisphosphate. ATP + D-Fructose 6-phosphate <=> ADP + D-Fructose 1,6-bisphosphate (R00756, EC 2.7.1.11). Catalysed by ATP-dependent phosphofructokinase / diphosphate-dependent phosphofructokinase: CwatDRAFT_4409.
(4) D-Fructose 1,6-bisphosphate <=> Glycerone phosphate + D-Glyceraldehyde 3-phosphate. Reaction R01068 (CwatDRAFT_2319, CwatDRAFT_3318), as in step 5 of reaction sequence 1.
(5) Glycerone phosphate <=> D-Glyceraldehyde 3-phosphate. Reaction R01015 (CwatDRAFT_1037), as in step 4 of reaction sequence 1.
(6) D-Glyceraldehyde 3-phosphate <=> 3-Phospho-D-glyceroyl phosphate. Reaction R01061 (CwatDRAFT_0790, CwatDRAFT_0980), as in step 3 of reaction sequence 1. Alternatively: Reaction R01063 (CwatDRAFT_0980), as in step 3 of reaction sequence 1.
(7) 3-Phospho-D-glyceroyl phosphate <=> 3-Phospho-D-glycerate. Reaction R01512 (CwatDRAFT_5524), as in step 2 of reaction sequence 1.
(8) 3-Phospho-D-glycerate <=> 2-Phospho-D-glycerate. 2-Phospho-D-glycerate <=> 3-Phospho-D-glycerate (R01518, EC 5.4.2.12). Catalysed by 2,3-bisphosphoglycerate-independent phosphoglycerate mutase: CwatDRAFT_2028.
(9) 2-Phospho-D-glycerate <=> Phosphoenolpyruvate. 2-Phospho-D-glycerate <=> Phosphoenolpyruvate + H2O (R00658, EC 4.2.1.11). Catalysed by enolase 1/2/3: CwatDRAFT_1513.
(10) Phosphoenolpyruvate => Pyruvate. ATP + Pyruvate <=> ADP + Phosphoenolpyruvate (R00200, EC 2.7.1.40). Catalysed by pyruvate kinase: CwatDRAFT_5129, CwatDRAFT_6560.

Reaction sequence 4:
(1) Glycine + Lipoylprotein <=> [Protein]-S8-aminomethyldihydrolipoyllysine + CO2 (R03425, EC 1.4.4.2). Catalysed by glycine cleavage system P protein (glycine dehydrogenase): CwatDRAFT_2812.
(2) [Protein]-S8-aminomethyldihydrolipoyllysine + Tetrahydrofolate <=> Dihydrolipoylprotein + 5,10-Methylenetetrahydrofolate + Ammonia (R04125, EC 2.1.2.10). Catalysed by glycine cleavage system T protein (aminomethyltransferase): CwatDRAFT_1664.
(3) Dihydrolipoylprotein => Lipoylprotein. Dihydrolipoylprotein + NAD+ <=> Lipoylprotein + NADH + H+ (R03815, EC 1.8.1.4). Catalysed by dihydrolipoyl dehydrogenase: CwatDRAFT_2494.
(4) From the substrate of step 2: Glycine + Tetrahydrofolate => Ammonia + 5,10-Methylenetetrahydrofolate. Glycine + Tetrahydrofolate + NAD+ <=> 5,10-Methylenetetrahydrofolate + Ammonia + CO2 + NADH + H+ (R01221, EC 1.4.1.27). Catalysed by glycine cleavage system P protein (glycine dehydrogenase): CwatDRAFT_2812; dihydrolipoyl dehydrogenase: CwatDRAFT_2494; glycine cleavage system T protein (aminomethyltransferase): CwatDRAFT_1664; glycine cleavage system H protein: CwatDRAFT_4606.

Reaction sequence 5:
(1) Oxaloacetate + Acetyl-CoA <=> Citrate. Citrate + CoA <=> Acetyl-CoA + H2O + Oxaloacetate (R00351, EC 2.3.3.1). Catalysed by citrate synthase: CwatDRAFT_1600.
(2) Citrate => Isocitrate. Citrate <=> cis-Aconitate + H2O (R01325, EC 4.2.1.3). Catalysed by aconitate hydratase 2 / 2-methylisocitrate dehydratase: CwatDRAFT_6652. Then: Isocitrate <=> cis-Aconitate + H2O (R01900, EC 4.2.1.3). Catalysed by aconitate hydratase 2 / 2-methylisocitrate dehydratase: CwatDRAFT_6652. Alternatively: Citrate <=> Isocitrate (R01324, EC 4.2.1.3). Catalysed by aconitate hydratase 2 / 2-methylisocitrate dehydratase: CwatDRAFT_6652.
(3) Isocitrate => 2-Oxoglutarate. Isocitrate + NADP+ <=> Oxalosuccinate + NADPH + H+ (R01899, EC 1.1.1.42). Catalysed by isocitrate dehydrogenase: CwatDRAFT_3583. Then: Oxalosuccinate <=> 2-Oxoglutarate + CO2 (R00268, EC 1.1.1.42). Catalysed by isocitrate dehydrogenase: CwatDRAFT_3583. Alternatively: Isocitrate + NADP+ <=> 2-Oxoglutarate + CO2 + NADPH + H+ (R00267, EC 1.1.1.42). Catalysed by isocitrate dehydrogenase: CwatDRAFT_3583.

Reaction sequence 6:
(1) Pyruvate + Thiamin diphosphate => 2-(alpha-Hydroxyethyl)thiamine diphosphate. Pyruvate + Thiamin diphosphate <=> 2-(alpha-Hydroxyethyl)thiamine diphosphate + CO2 (R00014, EC 1.2.4.1). Catalysed by pyruvate dehydrogenase E1 component subunit alpha: CwatDRAFT_1283; pyruvate dehydrogenase E1 component subunit beta: CwatDRAFT_4036.
(2) 2-(alpha-Hydroxyethyl)thiamine diphosphate + Enzyme N6-(lipoyl)lysine <=> [Dihydrolipoyllysine-residue acetyltransferase] S-acetyldihydrolipoyllysine + Thiamin diphosphate (R03270, EC 1.2.4.1). Catalysed by pyruvate dehydrogenase E1 component subunit alpha: CwatDRAFT_1283; pyruvate dehydrogenase E1 component subunit beta: CwatDRAFT_4036.
(3) [Dihydrolipoyllysine-residue acetyltransferase] S-acetyldihydrolipoyllysine => Acetyl-CoA + Enzyme N6-(dihydrolipoyl)lysine. Acetyl-CoA + Enzyme N6-(dihydrolipoyl)lysine <=> CoA + [Dihydrolipoyllysine-residue acetyltransferase] S-acetyldihydrolipoyllysine (R02569, EC 2.3.1.12). Catalysed by pyruvate dehydrogenase E2 component (dihydrolipoyllysine-residue acetyltransferase): CwatDRAFT_3423.
- Alternative to steps 1-3: Pyruvate => Acetyl-CoA. Pyruvate + CoA + NAD+ <=> Acetyl-CoA + CO2 + NADH + H+ (R00209, EC 1.2.1.104). Catalysed by pyruvate dehydrogenase E1 component subunit alpha: CwatDRAFT_1283; pyruvate dehydrogenase E1 component subunit beta: CwatDRAFT_4036; dihydrolipoyl dehydrogenase: CwatDRAFT_2494; pyruvate dehydrogenase E2 component (dihydrolipoyllysine-residue acetyltransferase): CwatDRAFT_3423. Alternatively: 2 Reduced ferredoxin + Acetyl-CoA + CO2 + 2 H+ <=> 2 Oxidized ferredoxin + Pyruvate + CoA (R01196, EC 1.2.7.1). Catalysed by pyruvate-ferredoxin/flavodoxin oxidoreductase: CwatDRAFT_1801. Alternatively: Pyruvate + CoA + Oxidized flavodoxin <=> Acetyl-CoA + CO2 + Reduced flavodoxin (R10866, EC 1.2.8.1). Catalysed by pyruvate-ferredoxin/flavodoxin oxidoreductase: CwatDRAFT_1801.
(4) Enzyme N6-(dihydrolipoyl)lysine => Enzyme N6-(lipoyl)lysine. Enzyme N6-(dihydrolipoyl)lysine + NAD+ <=> Enzyme N6-(lipoyl)lysine + NADH + H+ (R07618, EC 1.8.1.4). Catalysed by dihydrolipoyl dehydrogenase: CwatDRAFT_2494.

Reaction sequence 7:
(1) L-Serine => O-Acetyl-L-serine. L-Serine + Acetyl-CoA <=> O-Acetyl-L-serine + CoA (R00586, EC 2.3.1.30). Catalysed by serine O-acetyltransferase: CwatDRAFT_3842, CwatDRAFT_4128.
(2) O-Acetyl-L-serine + Hydrogen sulfide => L-Cysteine. O-Acetyl-L-serine + Hydrogen sulfide <=> L-Cysteine + Acetate (R00897, EC 2.5.1.47). Catalysed by cysteine synthase: CwatDRAFT_0796, CwatDRAFT_1623.

Reaction sequence 8:
(1) Acetyl-CoA <=> Acetyl phosphate. Acetyl-CoA + Orthophosphate <=> CoA + Acetyl phosphate (R00230, EC 2.3.1.8). Catalysed by phosphate acetyltransferase: CwatDRAFT_1369.
(2) Acetyl phosphate <=> Acetate. ATP + Acetate <=> ADP + Acetyl phosphate (R00315, EC 2.7.2.1). Catalysed by acetate kinase: CwatDRAFT_2250.

Reaction sequence 9:
(1) Phosphoenolpyruvate + CO2 => Oxaloacetate. Orthophosphate + Oxaloacetate <=> H2O + Phosphoenolpyruvate + CO2 (R00345, EC 4.1.1.31). Catalysed by phosphoenolpyruvate carboxylase: CwatDRAFT_2431.
(2) Oxaloacetate <=> (S)-Malate. (S)-Malate + NAD+ <=> Oxaloacetate + NADH + H+ (R00342, EC 1.1.1.37). Catalysed by malate dehydrogenase: CwatDRAFT_5886.

Reaction sequence 10 (genes listed for only part of it):
(1) Acetyl-CoA <=> Pyruvate. Reaction R01196 (CwatDRAFT_1801), as in the alternative to steps 1-3 of reaction sequence 6. Alternatively: Reaction R10866 (CwatDRAFT_1801), as in the alternative to steps 1-3 of reaction sequence 6.
(2) Pyruvate => Phosphoenolpyruvate. ATP + Pyruvate + H2O <=> AMP + Phosphoenolpyruvate + Orthophosphate (R00199, EC 2.7.9.2). Catalysed by pyruvate, water dikinase: CwatDRAFT_1078, CwatDRAFT_1669.
(3) Phosphoenolpyruvate => Oxaloacetate. Reaction R00345 (CwatDRAFT_2431), as in step 1 of reaction sequence 9.
(4) Oxaloacetate <=> (S)-Malate. Reaction R00342 (CwatDRAFT_5886), as in step 2 of reaction sequence 9.
(5) (S)-Malate <=> Fumarate. (S)-Malate <=> Fumarate + H2O (R01082, EC 4.2.1.2). Catalysed by fumarate hydratase, class II: CwatDRAFT_1050.
(6) Fumarate <=> Succinate. Quinone + Succinate <=> Hydroquinone + Fumarate (R02164, EC 1.3.5.1). Catalysed by succinate dehydrogenase flavoprotein subunit: CwatDRAFT_4134; succinate dehydrogenase iron-sulfur subunit: CwatDRAFT_1526; succinate dehydrogenase cytochrome b subunit: CwatDRAFT_1807.
(7) Succinate <=> Succinyl-CoA. ATP + Succinate + CoA <=> ADP + Orthophosphate + Succinyl-CoA (R00405, EC 6.2.1.5). Catalysed by succinyl-CoA synthetase alpha subunit: CwatDRAFT_0814; succinyl-CoA synthetase beta subunit: CwatDRAFT_0813.
(8) Succinyl-CoA <=> 2-Oxoglutarate. Reaction R01197. No gene is listed for this step.
(9) 2-Oxoglutarate <=> Isocitrate. Reaction R00267 (CwatDRAFT_3583), as in step 3 of reaction sequence 5.
(10) Isocitrate => cis-Aconitate. Reaction R01900 (CwatDRAFT_6652), as in step 2 of reaction sequence 5.
(11) cis-Aconitate => Citrate. Reaction R01325 (CwatDRAFT_6652), as in step 2 of reaction sequence 5.
(12) Citrate => (3S)-Citryl-CoA. Reaction R01322. No gene is listed for this step.
(13) (3S)-Citryl-CoA => Oxaloacetate + Acetyl-CoA. Reaction R00354. No gene is listed for this step.

Reaction sequence 11 (genes listed for only part of it):
(1) D-Ribulose 1,5-bisphosphate => 2-Phosphoglycolate + 3-Phospho-D-glycerate. D-Ribulose 1,5-bisphosphate + Oxygen <=> 3-Phospho-D-glycerate + 2-Phosphoglycolate (R03140, EC 4.1.1.39). Catalysed by ribulose-bisphosphate carboxylase large chain: CwatDRAFT_2714; ribulose-bisphosphate carboxylase small chain: CwatDRAFT_2716.
(2) 2-Phosphoglycolate => Glycolate. Reaction R01334. No gene is listed for this step.
(3) Glycolate + Oxygen => Glyoxylate + Hydrogen peroxide. Reaction R00475. No gene is listed for this step.
(4) Hydrogen peroxide => Oxygen. Reaction R00009. No gene is listed for this step.
(5) From the product of step 3: Glyoxylate + L-Glutamate => 2-Oxoglutarate + Glycine. Glycine + 2-Oxoglutarate <=> Glyoxylate + L-Glutamate (R00372, EC 2.6.1.44). Catalysed by alanine-glyoxylate transaminase / serine-glyoxylate transaminase / serine-pyruvate transaminase: CwatDRAFT_4984.
- Alternative to step 5: Glyoxylate => Glycine. L-Alanine + Glyoxylate <=> Pyruvate + Glycine (R00369, EC 2.6.1.44). Catalysed by alanine-glyoxylate transaminase / serine-glyoxylate transaminase / serine-pyruvate transaminase: CwatDRAFT_4984.
(6) Glycine => L-Serine. 5,10-Methylenetetrahydrofolate + Glycine + H2O <=> Tetrahydrofolate + L-Serine (R00945, EC 2.1.2.1). Catalysed by glycine hydroxymethyltransferase: CwatDRAFT_5077.
(7) L-Serine + Glyoxylate <=> Hydroxypyruvate + Glycine (R00588, EC 2.6.1.45). Catalysed by alanine-glyoxylate transaminase / serine-glyoxylate transaminase / serine-pyruvate transaminase: CwatDRAFT_4984.
(8) Hydroxypyruvate => D-Glycerate. Reaction R01388 or R01392. No gene is listed for this step.
(9) D-Glycerate => 3-Phospho-D-glycerate. ATP + D-Glycerate <=> ADP + 3-Phospho-D-glycerate (R01514, EC 2.7.1.31). Catalysed by D-glycerate 3-kinase: CwatDRAFT_6484.
(10) From the product of step 7: Glycine => Ammonia. Reaction R01221 (CwatDRAFT_2812, CwatDRAFT_2494, CwatDRAFT_1664, CwatDRAFT_4606), as in step 4 of reaction sequence 4.

Further reactions:
- Acetyl-CoA => Malonyl-CoA. ATP + Acetyl-CoA + HCO3- <=> ADP + Orthophosphate + Malonyl-CoA (R00742, EC 6.4.1.2). Catalysed by acetyl-CoA carboxylase, biotin carboxylase subunit: CwatDRAFT_3194; acetyl-CoA carboxylase carboxyl transferase subunit alpha: CwatDRAFT_1404; acetyl-CoA carboxylase carboxyl transferase subunit beta: CwatDRAFT_6124; acetyl-CoA carboxylase biotin carboxyl carrier protein: CwatDRAFT_4729.
- (S)-Malate <=> Pyruvate. (S)-Malate + NAD+ <=> Pyruvate + CO2 + NADH + H+ (R00214, EC 1.1.1.38). Catalysed by malate dehydrogenase (oxaloacetate-decarboxylating): CwatDRAFT_4350.
- Acetate => Acetyl-CoA. ATP + Acetate + CoA <=> AMP + Diphosphate + Acetyl-CoA (R00235, EC 6.2.1.1). Catalysed by acetyl-CoA synthetase: CwatDRAFT_5663.
- 10-Formyltetrahydrofolate => 5,10-Methenyltetrahydrofolate. 5,10-Methenyltetrahydrofolate + H2O <=> 10-Formyltetrahydrofolate + H+ (R01655, EC 3.5.4.9). Catalysed by methylenetetrahydrofolate dehydrogenase (NADP+) / methenyltetrahydrofolate cyclohydrolase: CwatDRAFT_5626.
- 5,10-Methenyltetrahydrofolate => 5,10-Methylenetetrahydrofolate. 5,10-Methylenetetrahydrofolate + NADP+ <=> 5,10-Methenyltetrahydrofolate + NADPH (R01220, EC 1.5.1.5). Catalysed by methylenetetrahydrofolate dehydrogenase (NADP+) / methenyltetrahydrofolate cyclohydrolase: CwatDRAFT_5626.
- 5,10-Methylenetetrahydrofolate => 5-Methyltetrahydrofolate. 5-Methyltetrahydrofolate + NAD+ <=> 5,10-Methylenetetrahydrofolate + NADH + H+ (R07168, EC 1.5.1.54). Catalysed by methylenetetrahydrofolate reductase (NADH): CwatDRAFT_5476.
- 2-Dehydro-3-deoxy-6-phospho-D-gluconate <=> D-Glyceraldehyde 3-phosphate + Pyruvate (R05605, EC 4.1.2.14). Catalysed by 2-dehydro-3-deoxyphosphogluconate aldolase / (4S)-4-hydroxy-2-oxoglutarate aldolase: CwatDRAFT_3088.
- 3-Phospho-D-glycerate => 3-Phosphonooxypyruvate. 3-Phospho-D-glycerate + NAD+ <=> 3-Phosphonooxypyruvate + NADH + H+ (R01513, EC 1.1.1.95). Catalysed by D-3-phosphoglycerate dehydrogenase / 2-oxoglutarate reductase: CwatDRAFT_6395.
- D-Ribose 5-phosphate <=> 5-Phospho-alpha-D-ribose 1-diphosphate. ATP + D-Ribose 5-phosphate <=> AMP + 5-Phospho-alpha-D-ribose 1-diphosphate (R01049, EC 2.7.6.1). Catalysed by ribose-phosphate pyrophosphokinase: CwatDRAFT_3476.
- (Z)-But-2-ene-1,2,3-tricarboxylate <=> (2S,3R)-3-Hydroxybutane-1,2,3-tricarboxylate. (2S,3R)-3-Hydroxybutane-1,2,3-tricarboxylate <=> (Z)-But-2-ene-1,2,3-tricarboxylate + H2O (R04425, EC 4.2.1.99). Catalysed by aconitate hydratase 2 / 2-methylisocitrate dehydratase: CwatDRAFT_6652.
- 2-Oxoglutarate => Succinyl-CoA. 2-Oxoglutarate + CoA + NAD+ <=> Succinyl-CoA + CO2 + NADH + H+ (R08549, EC 1.2.1.105). Catalysed by dihydrolipoyl dehydrogenase: CwatDRAFT_2494.
- alpha-D-Glucose 6-phosphate <=> beta-D-Fructose 6-phosphate (R02740, EC 5.3.1.9). Catalysed by glucose-6-phosphate isomerase: CwatDRAFT_4146.
- D-Gluconic acid => 6-Phospho-D-gluconate. ATP + D-Gluconic acid <=> ADP + 6-Phospho-D-gluconate (R01737, EC 2.7.1.12). Catalysed by gluconokinase: CwatDRAFT_2804.

Name of this pathway: Carbon metabolism - Crocosphaera watsonii
KEGG pathway cwa01200
Class: Pathway map

Carbon metabolism is the most basic aspect of life. This map presents an overall view of central carbon metabolism, where the number of carbons is shown for each compound denoted by a circle, excluding a cofactor (CoA, CoM, THF, or THMPT) that is replaced by an asterisk. The map contains carbon utilization pathways of glycolysis (map00010), pentose phosphate pathway (map00030), and citrate cycle (map00020), and six known carbon fixation pathways (map00710 and map00720) as well as some pathways of methane metabolism (map00680). The six carbon fixation pathways are: (1) reductive pentose phosphate cycle (Calvin cycle) in plants and cyanobacteria that perform oxygenic photosynthesis, (2) reductive citrate cycle in photosynthetic green sulfur bacteria and some chemolithoautotrophs, (3) 3-hydroxypropionate bi-cycle in photosynthetic green nonsulfur bacteria, two variants of 4-hydroxybutyrate pathways in Crenarchaeota called (4) hydroxypropionate-hydroxybutyrate cycle and (5) dicarboxylate-hydroxybutyrate cycle, and (6) reductive acetyl-CoA pathway in methanogenic bacteria.

Modules complete in this genome:
- Cysteine biosynthesis, serine => cysteine (M00021)
- Citrate cycle, first carbon oxidation, oxaloacetate => 2-oxoglutarate (M00010)
- Glycolysis, core module involving three-carbon compounds (M00002)
- Pentose phosphate pathway (Pentose phosphate cycle) (M00004)
- PRPP biosynthesis, ribose-5P => PRPP (M00005)
- Pentose phosphate pathway, oxidative phase, glucose-6P => ribulose-5P (M00006)
- Glycolysis (Embden-Meyerhof pathway), glucose => pyruvate (M00001)
- Pentose phosphate pathway, non-oxidative phase, fructose-6P => ribose-5P (M00007)
- Glycine cleavage system (M00621)
- Phosphate acetyltransferase-acetate kinase pathway, acetyl-CoA => acetate (M00579)
- CAM (Crassulacean acid metabolism), dark (M00168)
- Pyruvate oxidation, pyruvate => acetyl-CoA (M00307)
- Reductive pentose phosphate cycle (Calvin cycle) (M00165)
